EMBL GEMs Vibrio fischeri ES114: Glycerophospholipid metabolism (part 1 of 2)
Organism: Vibrio fischeri ES114
211 reactions and 22 genes.
The model file names no subsystems; reactions are grouped by the subsystem or pathway that their identifiers have in BiGG, VMH, KEGG or MetaCyc, so a group may be only a fragment of its pathway.

- Dodecanoyl-ACP (n-C12:0ACP) + H+ + Phosphate -> Acyl carrier protein + Dodecanoly-phosphate (n-C12:0) in the cytosol. Acyl-(acyl carrier protein):phosphate acyltransferase (C12:0), encoded by YP_205122.1 and YP_205126.1.
- Dodecanoly-phosphate (n-C12:0) + Glycerol 3-phosphate -> 1-dodecanoyl-sn-glycerol 3-phosphate + H+ + Phosphate in the cytosol. Acyl-phosphate:glycerol-3-phosphate acyltransferase (C12:0), encoded by YP_205631.1.
- 1-dodecanoyl-sn-glycerol 3-phosphate + Dodecanoyl-ACP (n-C12:0ACP) -> Acyl carrier protein + 1,2-didodecanoyl-sn-glycerol 3-phosphate in the cytosol. 1-tetradecanoyl-sn-glycerol 3-phosphate O-acyltransferase (n-C12:0) (EC 2.3.1.51), encoded by YP_203785.1.
- CTP + H+ + 1,2-didodecanoyl-sn-glycerol 3-phosphate -> CDP-1,2-didodecanoylglycerol + Diphosphate in the cytosol. CDP-diacylglycerol synthetase (n-C12:0) (EC 2.7.7.41), encoded by YP_205340.1.
- CDP-1,2-didodecanoylglycerol + Glycerol 3-phosphate -> CMP + H+ + Phosphatidylglycerophosphate (didodecanoyl, n-C12:0) in the cytosol. Phosphatidylglycerol synthase (n-C12:0) (EC 2.7.8.5), encoded by YP_205008.1.
- H2O + Phosphatidylglycerophosphate (didodecanoyl, n-C12:0) -> Phosphatidylglycerol (didodecanoyl, n-C12:0) + Phosphate in the cytosol. Phosphatidylglycerol phosphate phosphatase (n-C14:0) (EC 3.1.3.27), encoded by YP_204089.1 or YP_204927.1.
- CDP-1,2-didodecanoylglycerol + L-Serine -> CMP + H+ + Phosphatidylserine (didodecanoyl, n-C12:0) in the cytosol. Phosphatidylserine syntase (n-C12:0) (EC 2.7.8.8), encoded by YP_205811.1.
- H+ + Phosphatidylserine (didodecanoyl, n-C12:0) -> CO2 + Phosphatidylethanolamine (didodecanoyl, n-C12:0) in the cytosol. Phosphatidylserine decarboxylase (n-C12:0) (EC 4.1.1.65), encoded by YP_205714.1.
- H2O + 1,2-didodecanoyl-sn-glycerol 3-phosphate -> 1,2-Diacyl-sn-glycerol (didodecanoyl, n-C12:0) + Phosphate in the cytosol. Phosphatidate phosphatase (n-C12:0), encoded by YP_204927.1.
- 1,2-Diacyl-sn-glycerol (didodecanoyl, n-C12:0) + ATP -> ADP + H+ + 1,2-didodecanoyl-sn-glycerol 3-phosphate in the cytosol. Diacylglycerol kinase (n-C12:0), encoded by YP_203801.2.
- Dodecanoly-phosphate (n-C12:0) + H2O -> Dodecanoate (n-C12:0) + 2 H+ + Phosphate in the cytosol. Acylphosphatase (C12:0), encoded by YP_204885.1.
- 2-Acyl-sn-glycero-3-phosphoethanolamine (n-C12:0) + ATP + Dodecanoate (n-C12:0) -> AMP + Phosphatidylethanolamine (didodecanoyl, n-C12:0) + Diphosphate in the cytosol. 2-acyl-glycerophospho-ethanolamine acyltransferase (n-C12:0), encoded by YP_205048.1.
- 2-Acyl-sn-glycero-3-phosphoglycerol (n-C12:0) + ATP + Dodecanoate (n-C12:0) -> AMP + Phosphatidylglycerol (didodecanoyl, n-C12:0) + Diphosphate in the cytosol. 2-acyl-glycerophospho-glycerol acyltransferase (n-C12:0), encoded by YP_205048.1.
- H+ + Myristoyl-ACP (n-C14:0ACP) + Phosphate -> Acyl carrier protein + Tetradecanoyl-phosphate (n-C14:0) in the cytosol. Acyl-(acyl carrier protein):phosphate acyltransferase (C14:0), encoded by YP_205122.1 and YP_205126.1.
- Glycerol 3-phosphate + Tetradecanoyl-phosphate (n-C14:0) -> 1-tetradecanoyl-sn-glycerol 3-phosphate + H+ + Phosphate in the cytosol. Acyl-phosphate:glycerol-3-phosphate acyltransferase (C14:0), encoded by YP_205631.1.
- 1-tetradecanoyl-sn-glycerol 3-phosphate + Myristoyl-ACP (n-C14:0ACP) -> Acyl carrier protein + 1,2-ditetradecanoyl-sn-glycerol 3-phosphate in the cytosol. 1-tetradecanoyl-sn-glycerol 3-phosphate O-acyltransferase (n-C14:0) (EC 2.3.1.51), encoded by YP_203785.1.
- CTP + H+ + 1,2-ditetradecanoyl-sn-glycerol 3-phosphate -> CDP-1,2-ditetradecanoylglycerol + Diphosphate in the cytosol. CDP-diacylglycerol synthetase (n-C14:0) (EC 2.7.7.41), encoded by YP_205340.1.
- CDP-1,2-ditetradecanoylglycerol + Glycerol 3-phosphate -> CMP + H+ + Phosphatidylglycerophosphate (ditetradecanoyl, n-C14:0) in the cytosol. Phosphatidylglycerol synthase (n-C14:0), encoded by YP_205008.1.
- H2O + Phosphatidylglycerophosphate (ditetradecanoyl, n-C14:0) -> Phosphatidylglycerol (ditetradecanoyl, n-C14:0) + Phosphate in the cytosol. Phosphatidylglycerol phosphate phosphatase (n-C14:0), encoded by YP_204089.1 or YP_204927.1.
- CDP-1,2-ditetradecanoylglycerol + L-Serine -> CMP + H+ + Phosphatidylserine (ditetradecanoyl, n-C14:0) in the cytosol. Phosphatidylserine syntase (n-C14:0), encoded by YP_205811.1.
- H+ + Phosphatidylserine (ditetradecanoyl, n-C14:0) -> CO2 + Phosphatidylethanolamine (ditetradecanoyl, n-C14:0) in the cytosol. Phosphatidylserine decarboxylase (n-C14:0), encoded by YP_205714.1.
- H2O + 1,2-ditetradecanoyl-sn-glycerol 3-phosphate -> 1,2-Diacyl-sn-glycerol (ditetradecanoyl, n-C14:0) + Phosphate in the cytosol. Phosphatidate phosphatase (n-C14:0), encoded by YP_204927.1.
- 1,2-Diacyl-sn-glycerol (ditetradecanoyl, n-C14:0) + ATP -> ADP + H+ + 1,2-ditetradecanoyl-sn-glycerol 3-phosphate in the cytosol. Diacylglycerol kinase (n-C14:0), encoded by YP_203801.2.
- H2O + Tetradecanoyl-phosphate (n-C14:0) -> 2 H+ + Phosphate + Tetradecanoate (n-C14:0) in the cytosol. Acylphosphatase (C14:0), encoded by YP_204885.1.
- 2-Acyl-sn-glycero-3-phosphoethanolamine (n-C14:0) + ATP + Tetradecanoate (n-C14:0) -> AMP + Phosphatidylethanolamine (ditetradecanoyl, n-C14:0) + Diphosphate in the cytosol. 2-acyl-glycerophospho-ethanolamine acyltransferase (n-C14:0), encoded by YP_205048.1.
- 2-Acyl-sn-glycero-3-phosphoglycerol (n-C14:0) + ATP + Tetradecanoate (n-C14:0) -> AMP + Phosphatidylglycerol (ditetradecanoyl, n-C14:0) + Diphosphate in the cytosol. 2-acyl-glycerophospho-glycerol acyltransferase (n-C14:0), encoded by YP_205048.1.
- H+ + Phosphate + Cis-tetradec-7-enoyl-[acyl-carrier protein] (n-C14:1) -> Acyl carrier protein + Tetradecanoyl-phosphate (n-C14:1) in the cytosol. Acyl-(acyl carrier protein):phosphate acyltransferase (C14:1), encoded by YP_205122.1 and YP_205126.1.
- Glycerol 3-phosphate + Tetradecanoyl-phosphate (n-C14:1) -> 1-tetradec-7-enoyl-sn-glycerol 3-phosphate + H+ + Phosphate in the cytosol. Acyl-phosphate:glycerol-3-phosphate acyltransferase (C14:1), encoded by YP_205631.1.
- 1-tetradec-7-enoyl-sn-glycerol 3-phosphate + Cis-tetradec-7-enoyl-[acyl-carrier protein] (n-C14:1) -> Acyl carrier protein + 1,2-ditetradec-7-enoyl-sn-glycerol 3-phosphate in the cytosol. 1-tetradec-7-enoyl-sn-glycerol 3-phosphate O-acyltransferase (n-C14:1) (EC 2.3.1.51), encoded by YP_203785.1.
- CTP + H+ + 1,2-ditetradec-7-enoyl-sn-glycerol 3-phosphate -> CDP-1,2-ditetradec-7-enoylglycerol + Diphosphate in the cytosol. CDP-diacylglycerol synthetase (n-C14:1) (EC 2.7.7.41), encoded by YP_205340.1.
- CDP-1,2-ditetradec-7-enoylglycerol + Glycerol 3-phosphate -> CMP + H+ + Phosphatidylglycerophosphate (ditetradec-7-enoyl, n-C14:1) in the cytosol. Phosphatidylglycerol synthase (n-C14:1), encoded by YP_205008.1.
- H2O + Phosphatidylglycerophosphate (ditetradec-7-enoyl, n-C14:1) -> Phosphatidylglycerol (ditetradec-7-enoyl, n-C14:1) + Phosphate in the cytosol. Phosphatidylglycerol phosphate phosphatase (n-C14:1), encoded by YP_204089.1 or YP_204927.1.
- CDP-1,2-ditetradec-7-enoylglycerol + L-Serine -> CMP + H+ + Phosphatidylserine (ditetradec-7-enoyl, n-C14:1) in the cytosol. Phosphatidylserine syntase (n-C14:1), encoded by YP_205811.1.
- H+ + Phosphatidylserine (ditetradec-7-enoyl, n-C14:1) -> CO2 + Phosphatidylethanolamine (ditetradec-7-enoyl, n-C14:1) in the cytosol. Phosphatidylserine decarboxylase (n-C14:1), encoded by YP_205714.1.
- H2O + 1,2-ditetradec-7-enoyl-sn-glycerol 3-phosphate -> 1,2-Diacyl-sn-glycerol (ditetradec-7-enoyl, n-C14:1) + Phosphate in the cytosol. Phosphatidate phosphatase (n-C14:1), encoded by YP_204927.1.
- 1,2-Diacyl-sn-glycerol (ditetradec-7-enoyl, n-C14:1) + ATP -> ADP + H+ + 1,2-ditetradec-7-enoyl-sn-glycerol 3-phosphate in the cytosol. Diacylglycerol kinase (n-C14:1), encoded by YP_203801.2.
- H2O + Tetradecanoyl-phosphate (n-C14:1) -> 2 H+ + Phosphate + Tetradecenoate (n-C14:1) in the cytosol. Acylphosphatase (C14:1), encoded by YP_204885.1.
- 2-Acyl-sn-glycero-3-phosphoethanolamine (n-C14:1) + ATP + Tetradecenoate (n-C14:1) -> AMP + Phosphatidylethanolamine (ditetradec-7-enoyl, n-C14:1) + Diphosphate in the cytosol. 2-acyl-glycerophospho-ethanolamine acyltransferase (n-C14:1), encoded by YP_205048.1.
- 2-Acyl-sn-glycero-3-phosphoglycerol (n-C14:1) + ATP + Tetradecenoate (n-C14:1) -> AMP + Phosphatidylglycerol (ditetradec-7-enoyl, n-C14:1) + Diphosphate in the cytosol. 2-acyl-glycerophospho-glycerol acyltransferase (n-C14:1), encoded by YP_205048.1.
- H+ + Palmitoyl-ACP (n-C16:0ACP) + Phosphate -> Acyl carrier protein + Hexadecanoyl-phosphate (n-C16:0) in the cytosol. Acyl-(acyl carrier protein):phosphate acyltransferase (C16:0), encoded by YP_205122.1 and YP_205126.1.
- Glycerol 3-phosphate + Hexadecanoyl-phosphate (n-C16:0) -> 1-hexadecanoyl-sn-glycerol 3-phosphate + H+ + Phosphate in the cytosol. Acyl-phosphate:glycerol-3-phosphate acyltransferase (C16:0), encoded by YP_205631.1.
- 1-hexadecanoyl-sn-glycerol 3-phosphate + Palmitoyl-ACP (n-C16:0ACP) -> Acyl carrier protein + 1,2-dihexadecanoyl-sn-glycerol 3-phosphate in the cytosol. 1-hexadecanoyl-sn-glycerol 3-phosphate O-acyltransferase (n-C16:0) (EC 2.3.1.51), encoded by YP_203785.1 or YP_204228.1.
- CTP + H+ + 1,2-dihexadecanoyl-sn-glycerol 3-phosphate -> CDP-1,2-dihexadecanoylglycerol + Diphosphate in the cytosol. CDP-diacylglycerol synthetase (n-C16:0) (EC 2.7.7.41), encoded by YP_205340.1.
- CDP-1,2-dihexadecanoylglycerol + Myo-Inositol -> CMP + H+ + Phosphatidyl 1D myo inositol in the cytosol. CDPPT160, no gene assigned.
- CDP-1,2-dihexadecanoylglycerol + Glycerol 3-phosphate -> CMP + H+ + Phosphatidylglycerophosphate (dihexadecanoyl, n-C16:0) in the cytosol. Phosphatidylglycerol synthase (n-C16:0) (EC 2.7.8.5), encoded by YP_205008.1.
- H2O + Phosphatidylglycerophosphate (dihexadecanoyl, n-C16:0) -> Phosphatidylglycerol (dihexadecanoyl, n-C16:0) + Phosphate in the cytosol. Phosphatidylglycerol phosphate phosphatase (n-C16:0) (EC 3.1.3.27), encoded by YP_204089.1 or YP_204927.1.
- CDP-1,2-dihexadecanoylglycerol + L-Serine -> CMP + H+ + Phosphatidylserine (dihexadecanoyl, n-C16:0) in the cytosol. Phosphatidylserine syntase (n-C16:0) (EC 2.7.8.8), encoded by YP_205811.1.
- H+ + Phosphatidylserine (dihexadecanoyl, n-C16:0) -> CO2 + Phosphatidylethanolamine (dihexadecanoyl, n-C16:0) in the cytosol. Phosphatidylserine decarboxylase (n-C16:0) (EC 4.1.1.65), encoded by YP_205714.1.
- H2O + 1,2-dihexadecanoyl-sn-glycerol 3-phosphate -> 1,2-Diacyl-sn-glycerol (dihexadecanoyl, n-C16:0) + Phosphate in the cytosol. Phosphatidate phosphatase (n-C16:0) (EC 3.1.3.4), encoded by YP_204927.1.
- 1,2-Diacyl-sn-glycerol (dihexadecanoyl, n-C16:0) + ATP -> ADP + H+ + 1,2-dihexadecanoyl-sn-glycerol 3-phosphate in the cytosol. Diacylglycerol kinase (n-C16:0) (EC 2.7.1.107), encoded by YP_203801.2.
- H2O + Hexadecanoyl-phosphate (n-C16:0) -> 2 H+ + Hexadecanoate (n-C16:0) + Phosphate in the cytosol. Acylphosphatase (C16:0), encoded by YP_204885.1.
- 2-Acyl-sn-glycero-3-phosphoethanolamine (n-C16:0) + ATP + Hexadecanoate (n-C16:0) -> AMP + Phosphatidylethanolamine (dihexadecanoyl, n-C16:0) + Diphosphate in the cytosol. 2-acyl-glycerophospho-ethanolamine acyltransferase (n-C16:0) (EC 2.3.1.40), encoded by YP_205048.1.
- 2-Acyl-sn-glycero-3-phosphoglycerol (n-C16:0) + ATP + Hexadecanoate (n-C16:0) -> AMP + Phosphatidylglycerol (dihexadecanoyl, n-C16:0) + Diphosphate in the cytosol. 2-acyl-glycerophospho-glycerol acyltransferase (n-C16:0), encoded by YP_205048.1.
- H+ + Cis-hexadec-9-enoyl-[acyl-carrier protein] (n-C16:1) + Phosphate -> Acyl carrier protein + Hexadecanoyl-phosphate (n-C16:1) in the cytosol. Acyl-(acyl carrier protein):phosphate acyltransferase (C16:1), encoded by YP_205122.1 and YP_205126.1.
- Glycerol 3-phosphate + Hexadecanoyl-phosphate (n-C16:1) -> 1-hexadec-9-enoyl-sn-glycerol 3-phosphate + H+ + Phosphate in the cytosol. Acyl-phosphate:glycerol-3-phosphate acyltransferase (C16:1), encoded by YP_205631.1.
- 1-hexadec-9-enoyl-sn-glycerol 3-phosphate + Cis-hexadec-9-enoyl-[acyl-carrier protein] (n-C16:1) -> Acyl carrier protein + 1,2-dihexadec-9-enoyl-sn-glycerol 3-phosphate in the cytosol. 1-hexadec-7-enoyl-sn-glycerol 3-phosphate O-acyltransferase (n-C16:1) (EC 2.3.1.51), encoded by YP_203785.1.
- CTP + H+ + 1,2-dihexadec-9-enoyl-sn-glycerol 3-phosphate -> CDP-1,2-dihexadec-9-enoylglycerol + Diphosphate in the cytosol. CDP-diacylglycerol synthetase (n-C16:1) (EC 2.7.7.41), encoded by YP_205340.1.
- CDP-1,2-dihexadec-9-enoylglycerol + Glycerol 3-phosphate -> CMP + H+ + Phosphatidylglycerophosphate (dihexadec-9-enoyl, n-C16:1) in the cytosol. Phosphatidylglycerol synthase (n-C16:1) (EC 2.7.8.5), encoded by YP_205008.1.
- H2O + Phosphatidylglycerophosphate (dihexadec-9-enoyl, n-C16:1) -> Phosphatidylglycerol (dihexadec-9-enoyl, n-C16:1) + Phosphate in the cytosol. Phosphatidylglycerol phosphate phosphatase (n-C16:1) (EC 3.1.3.27), encoded by YP_204089.1 or YP_204927.1.
- CDP-1,2-dihexadec-9-enoylglycerol + L-Serine -> CMP + H+ + Phosphatidylserine (dihexadec-9-enoyl, n-C16:1) in the cytosol. Phosphatidylserine syntase (n-C16:1) (EC 2.7.8.8), encoded by YP_205811.1.
- H+ + Phosphatidylserine (dihexadec-9-enoyl, n-C16:1) -> CO2 + Phosphatidylethanolamine (dihexadec-9enoyl, n-C16:1) in the cytosol. Phosphatidylserine decarboxylase (n-C16:1) (EC 4.1.1.65), encoded by YP_205714.1.
- H2O + 1,2-dihexadec-9-enoyl-sn-glycerol 3-phosphate -> 1,2-Diacyl-sn-glycerol (dihexadec-9-enoyl, n-C16:1) + Phosphate in the cytosol. Phosphatidate phosphatase (n-C16:1), encoded by YP_204927.1.
- 1,2-Diacyl-sn-glycerol (dihexadec-9-enoyl, n-C16:1) + ATP -> ADP + H+ + 1,2-dihexadec-9-enoyl-sn-glycerol 3-phosphate in the cytosol. Diacylglycerol kinase (n-C16:1), encoded by YP_203801.2.
- H2O + Hexadecanoyl-phosphate (n-C16:1) -> 2 H+ + Hexadecenoate (n-C16:1) + Phosphate in the cytosol. Acylphosphatase (C16:1), encoded by YP_204885.1.
- 2-Acyl-sn-glycero-3-phosphoethanolamine (n-C16:1) + ATP + Hexadecenoate (n-C16:1) -> AMP + Phosphatidylethanolamine (dihexadec-9enoyl, n-C16:1) + Diphosphate in the cytosol. 2-acyl-glycerophospho-ethanolamine acyltransferase (n-C16:1), encoded by YP_205048.1.
- 2-Acyl-sn-glycero-3-phosphoglycerol (n-C16:1) + ATP + Hexadecenoate (n-C16:1) -> AMP + Phosphatidylglycerol (dihexadec-9-enoyl, n-C16:1) + Diphosphate in the cytosol. 2-acyl-glycerophospho-glycerol acyltransferase (n-C16:1), encoded by YP_205048.1.
- H+ + Octadecanoyl-ACP (n-C18:0ACP) + Phosphate -> Acyl carrier protein + Octadecanoyl-phosphate (n-C18:0) in the cytosol. Acyl-(acyl carrier protein):phosphate acyltransferase (C18:0), encoded by YP_205122.1 and YP_205126.1.
- Glycerol 3-phosphate + Octadecanoyl-phosphate (n-C18:0) -> 1-octadecanoyl-sn-glycerol 3-phosphate + H+ + Phosphate in the cytosol. Acyl-phosphate:glycerol-3-phosphate acyltransferase (C18:0), encoded by YP_205631.1.
- 1-octadecanoyl-sn-glycerol 3-phosphate + Octadecanoyl-ACP (n-C18:0ACP) -> Acyl carrier protein + 1,2-dioctadecanoyl-sn-glycerol 3-phosphate in the cytosol. 1-octadecanoyl-sn-glycerol 3-phosphate O-acyltransferase (n-C18:0) (EC 2.3.1.51), encoded by YP_203785.1.
- CTP + H+ + 1,2-dioctadecanoyl-sn-glycerol 3-phosphate -> CDP-1,2-dioctadecanoylglycerol + Diphosphate in the cytosol. CDP-diacylglycerol synthetase (n-C18:0) (EC 2.7.7.41), encoded by YP_205340.1.
- CDP-1,2-dioctadecanoylglycerol + Glycerol 3-phosphate -> CMP + H+ + Phosphatidylglycerophosphate (dioctadecanoyl, n-C18:0) in the cytosol. Phosphatidylglycerol synthase (n-C18:0) (EC 2.7.8.5), encoded by YP_205008.1.
- H2O + Phosphatidylglycerophosphate (dioctadecanoyl, n-C18:0) -> Phosphatidylglycerol (dioctadecanoyl, n-C18:0) + Phosphate in the cytosol. Phosphatidylglycerol phosphate phosphatase (n-C18:0) (EC 3.1.3.27), encoded by YP_204089.1 or YP_204927.1.
- CDP-1,2-dioctadecanoylglycerol + L-Serine -> CMP + H+ + Phosphatidylserine (dioctadecanoyl, n-C18:0) in the cytosol. Phosphatidylserine syntase (n-C18:0) (EC 2.7.8.8), encoded by YP_205811.1.
- H+ + Phosphatidylserine (dioctadecanoyl, n-C18:0) -> CO2 + Phosphatidylethanolamine (dioctadecanoyl, n-C18:0) in the cytosol. Phosphatidylserine decarboxylase (n-C18:0) (EC 4.1.1.65), encoded by YP_205714.1.
- H2O + 1,2-dioctadecanoyl-sn-glycerol 3-phosphate -> 1,2-Diacyl-sn-glycerol (dioctadecanoyl, n-C18:0) + Phosphate in the cytosol. Phosphatidate phosphatase (n-C18:0), encoded by YP_204927.1.
- 1,2-Diacyl-sn-glycerol (dioctadecanoyl, n-C18:0) + ATP -> ADP + H+ + 1,2-dioctadecanoyl-sn-glycerol 3-phosphate in the cytosol. Diacylglycerol kinase (n-C18:0), encoded by YP_203801.2.
- H2O + Octadecanoyl-phosphate (n-C18:0) -> 2 H+ + Octadecanoate (n-C18:0) + Phosphate in the cytosol. Acylphosphatase (C18:0), encoded by YP_204885.1.
- 2-Acyl-sn-glycero-3-phosphoethanolamine (n-C18:0) + ATP + Octadecanoate (n-C18:0) -> AMP + Phosphatidylethanolamine (dioctadecanoyl, n-C18:0) + Diphosphate in the cytosol. 2-acyl-glycerophospho-ethanolamine acyltransferase (n-C18:0) (EC 2.3.1.40), encoded by YP_205048.1.
- 2-Acyl-sn-glycero-3-phosphoglycerol (n-C18:0) + ATP + Octadecanoate (n-C18:0) -> AMP + Phosphatidylglycerol (dioctadecanoyl, n-C18:0) + Diphosphate in the cytosol. 2-acyl-glycerophospho-glycerol acyltransferase (n-C18:0), encoded by YP_205048.1.
- H+ + Cis-octadec-11-enoyl-[acyl-carrier protein] (n-C18:1) + Phosphate -> Acyl carrier protein + Octadecanoyl-phosphate (n-C18:1) in the cytosol. Acyl-(acyl carrier protein):phosphate acyltransferase (C18:1), encoded by YP_205122.1 and YP_205126.1.
- Glycerol 3-phosphate + Octadecanoyl-phosphate (n-C18:1) -> 1-octadec-11-enoyl-sn-glycerol 3-phosphate + H+ + Phosphate in the cytosol. Acyl-phosphate:glycerol-3-phosphate acyltransferase (C18:1), encoded by YP_205631.1.
- 1-octadec-11-enoyl-sn-glycerol 3-phosphate + Cis-octadec-11-enoyl-[acyl-carrier protein] (n-C18:1) -> Acyl carrier protein + 1,2-dioctadec-11-enoyl-sn-glycerol 3-phosphate in the cytosol. 1-octadec-7-enoyl-sn-glycerol 3-phosphate O-acyltransferase (n-C18:1) (EC 2.3.1.51), encoded by YP_203785.1.
- CTP + H+ + 1,2-dioctadec-11-enoyl-sn-glycerol 3-phosphate -> CDP-1,2-dioctadec-11-enoylglycerol + Diphosphate in the cytosol. CDP-diacylglycerol synthetase (n-C18:1) (EC 2.7.7.41), encoded by YP_205340.1.
- CDP-1,2-dioctadec-11-enoylglycerol + Glycerol 3-phosphate -> CMP + H+ + Phosphatidylglycerophosphate (dioctadec-11-enoyl, n-C18:1) in the cytosol. Phosphatidylglycerol synthase (n-C18:1) (EC 2.7.8.5), encoded by YP_205008.1.
- H2O + Phosphatidylglycerophosphate (dioctadec-11-enoyl, n-C18:1) -> Phosphatidylglycerol (dioctadec-11-enoyl, n-C18:1) + Phosphate in the cytosol. Phosphatidylglycerol phosphate phosphatase (n-C18:1) (EC 3.1.3.27), encoded by YP_204089.1 or YP_204927.1.
- CDP-1,2-dioctadec-11-enoylglycerol + L-Serine -> CMP + H+ + Phosphatidylserine (dioctadec-11-enoyl, n-C18:1) in the cytosol. Phosphatidylserine syntase (n-C18:1) (EC 2.7.8.8), encoded by YP_205811.1.
- H+ + Phosphatidylserine (dioctadec-11-enoyl, n-C18:1) -> CO2 + Phosphatidylethanolamine (dioctadec-11-enoyl, n-C18:1) in the cytosol. Phosphatidylserine decarboxylase (n-C18:1) (EC 4.1.1.65), encoded by YP_205714.1.
- H2O + 1,2-dioctadec-11-enoyl-sn-glycerol 3-phosphate -> 1,2-Diacyl-sn-glycerol (dioctadec-11-enoyl, n-C18:1) + Phosphate in the cytosol. Phosphatidate phosphatase (n-C18:1), encoded by YP_204927.1.
- 1,2-Diacyl-sn-glycerol (dioctadec-11-enoyl, n-C18:1) + ATP -> ADP + H+ + 1,2-dioctadec-11-enoyl-sn-glycerol 3-phosphate in the cytosol. Diacylglycerol kinase (n-C18:1), encoded by YP_203801.2.
- H2O + Octadecanoyl-phosphate (n-C18:1) -> 2 H+ + Octadecenoate (n-C18:1) + Phosphate in the cytosol. Acylphosphatase (C18:1), encoded by YP_204885.1.
- 2-Acyl-sn-glycero-3-phosphoethanolamine (n-C18:1) + ATP + Octadecenoate (n-C18:1) -> AMP + Phosphatidylethanolamine (dioctadec-11-enoyl, n-C18:1) + Diphosphate in the cytosol. 2-acyl-glycerophospho-ethanolamine acyltransferase (n-C18:1), encoded by YP_205048.1.
- 2-Acyl-sn-glycero-3-phosphoglycerol (n-C18:1) + ATP + Octadecenoate (n-C18:1) -> AMP + Phosphatidylglycerol (dioctadec-11-enoyl, n-C18:1) + Diphosphate in the cytosol. 2-acyl-glycerophospho-glycerol acyltransferase (n-C18:1), encoded by YP_205048.1.
- Dihydroxyacetone phosphate + H+ + NADPH -> Glycerol 3-phosphate + NADP+ in the cytosol. Glycerol-3-phosphate dehydrogenase (NADP) (EC 1.1.1.94), encoded by YP_205731.1.
- Dodecanoyl-ACP (n-C12:0ACP) + Glycerol 3-phosphate -> 1-dodecanoyl-sn-glycerol 3-phosphate + Acyl carrier protein in the cytosol. Glycerol-3-phosphate acyltransferase (C12:0) (EC 2.3.1.15), encoded by YP_205826.1 or (YP_205122.1 and YP_205826.1).
- Glycerol 3-phosphate + Myristoyl-ACP (n-C14:0ACP) -> 1-tetradecanoyl-sn-glycerol 3-phosphate + Acyl carrier protein in the cytosol. Glycerol-3-phosphate acyltransferase (C14:0) (EC 2.3.1.15), encoded by YP_205826.1 or (YP_205122.1 and YP_205826.1).
- Glycerol 3-phosphate + Cis-tetradec-7-enoyl-[acyl-carrier protein] (n-C14:1) -> 1-tetradec-7-enoyl-sn-glycerol 3-phosphate + Acyl carrier protein in the cytosol. Glycerol-3-phosphate acyltransferase (C14:1) (EC 2.3.1.15), encoded by YP_205826.1 or (YP_205122.1 and YP_205826.1).
- Glycerol 3-phosphate + Palmitoyl-ACP (n-C16:0ACP) -> 1-hexadecanoyl-sn-glycerol 3-phosphate + Acyl carrier protein in the cytosol. Glycerol-3-phosphate acyltransferase (C16:0) (EC 2.3.1.15), encoded by YP_205826.1 or (YP_205122.1 and YP_205826.1).
- Glycerol 3-phosphate + Cis-hexadec-9-enoyl-[acyl-carrier protein] (n-C16:1) -> 1-hexadec-9-enoyl-sn-glycerol 3-phosphate + Acyl carrier protein in the cytosol. Glycerol-3-phosphate acyltransferase (C16:1) (EC 2.3.1.15), encoded by YP_205826.1 or (YP_205122.1 and YP_205826.1).
- Glycerol 3-phosphate + Octadecanoyl-ACP (n-C18:0ACP) -> 1-octadecanoyl-sn-glycerol 3-phosphate + Acyl carrier protein in the cytosol. Glycerol-3-phosphate acyltransferase (C18:0) (EC 2.3.1.15), encoded by YP_205826.1 or (YP_205122.1 and YP_205826.1).
- Glycerol 3-phosphate + Cis-octadec-11-enoyl-[acyl-carrier protein] (n-C18:1) -> 1-octadec-11-enoyl-sn-glycerol 3-phosphate + Acyl carrier protein in the cytosol. Glycerol-3-phosphate acyltransferase (C18:1) (EC 2.3.1.15), encoded by YP_205826.1 or (YP_205122.1 and YP_205826.1).
- Sn-Glycero-3-phosphocholine + H2O -> Choline + Glycerol 3-phosphate + H+ in the cytosol. Glycerophosphodiester phosphodiesterase (Glycerophosphocholine) (EC 3.1.4.46), encoded by YP_206916.1.
- Glycerophosphoserine + H2O -> Glycerol 3-phosphate + H+ + L-Serine in the cytosol. Glycerophosphodiester phosphodiesterase (Glycerophosphoserine) (EC 3.1.4.46), encoded by YP_206916.1.
- Sn-Glycero-3-phospho-1-inositol + H2O -> Glycerol 3-phosphate + H+ + Myo-Inositol in the periplasm. Glycerophosphodiester phosphodiesterase (Glycerophosphoinositol) (EC 3.1.4.44), no gene assigned.
- 2-dodecanoyl-sn-glycerol 3-phosphate + H2O -> Dodecanoate (n-C12:0) + Glycerol 3-phosphate + 2 H+ in the cytosol. Lysophospholipase L2 (2-acylglycerophosphotidate, n-C12:0) (EC 3.1.1.5), encoded by YP_205864.1.
- 2-tetradecanoyl-sn-glycerol 3-phosphate + H2O -> Glycerol 3-phosphate + 2 H+ + Tetradecanoate (n-C14:0) in the cytosol. Lysophospholipase L2 (2-acylglycerophosphotidate, n-C14:0) (EC 3.1.1.5), encoded by YP_205864.1.
- 2-tetradec-7-enoyl-sn-glycerol 3-phosphate + H2O -> Glycerol 3-phosphate + 2 H+ + Tetradecenoate (n-C14:1) in the cytosol. Lysophospholipase L2 (2-acylglycerophosphotidate, n-C14:1) (EC 3.1.1.5), encoded by YP_205864.1.
- 2-hexadecanoyl-sn-glycerol 3-phosphate + H2O -> Glycerol 3-phosphate + 2 H+ + Hexadecanoate (n-C16:0) in the cytosol. Lysophospholipase L2 (2-acylglycerophosphotidate, n-C16:0) (EC 3.1.1.5), encoded by YP_205864.1.
- 2-hexadec-9-enoyl-sn-glycerol 3-phosphate + H2O -> Glycerol 3-phosphate + 2 H+ + Hexadecenoate (n-C16:1) in the cytosol. Lysophospholipase L2 (2-acylglycerophosphotidate, n-C16:1), encoded by YP_205864.1.
- 2-octadecanoyl-sn-glycerol 3-phosphate + H2O -> Glycerol 3-phosphate + 2 H+ + Octadecanoate (n-C18:0) in the cytosol. Lysophospholipase L2 (2-acylglycerophosphotidate, n-C18:0) (EC 3.1.1.5), encoded by YP_205864.1.